Amino acid metabolism: Valine, Leucine and Isoleucine biosynthesis in an organism or community that the file does not name
Subsystem of SRR9205777.asm1 (Gibbons-Lab/2021_microbiome_course_data), a genome-scale metabolic model of an organism or community that the file does not name. It holds 3 reactions and 3 genes.
The model file names no subsystems; reactions are grouped by the subsystem or pathway that their identifiers have in BiGG, VMH, KEGG or MetaCyc, so a group may be only a fragment of its pathway.

reaction | equation | compartment | EC | gene rule | PMID
ACLSb: Acetolactate synthase (step 2) | 2-(alpha-Hydroxyethyl)thiamine diphosphate + Pyruvate → (S)-2-Acetolactate + Thiamine diphosphate | cytosol | - | k141_27_70 or k141_35_4 | -
KARI_1: Ketol-acid reductoisomerase | (S)-2-Aceto-2-hydroxybutanoate → (R)-3-Hydroxy-3-methyl-2-oxopentanoate | cytosol | - | k141_35_7 | -
KARI_23dhmp_1: Ketol-acid reductoisomerase, (R)-2,3-Dihydroxy-3-methylpentanoate forming | (R)-3-Hydroxy-3-methyl-2-oxopentanoate + H+ + NADPH → (R)-2,3-Dihydroxy-3-methylpentanoate + NADP+ | cytosol | - | k141_35_7 | -